Alanine and aspartate metabolism in Ruminococcus torques ATCC 27756
Subsystem of AGORA 1.03 Ruminococcus torques ATCC 27756, a genome-scale metabolic model of Ruminococcus torques ATCC 27756. It holds 8 reactions and 15 genes.

1. Alanine Racemase (ALAR), EC 5.1.1.1
   L-alanine <-> D-alanine  (cytosol)
   Genes: 411460.6.peg.2158

2. D-alanine--D-alanine ligase (EC 6.3.2.4) (ALAALA)
   2 D-alanine + ATP -> ADP + D-Alanyl-D-alanine + H+ + phosphate  (cytosol)
   Genes: 411460.6.peg.2145

3. argininosuccinate synthase, reversible (ARGSSr)
   L-aspartate(1-) + ATP + L-citrulline <-> AMP + N(omega)-(L-Arginino)succinate + H+ + Diphosphate  (cytosol)
   Genes: 411460.6.peg.389 or 411460.6.peg.603

4. Argininosuccinate Lyase (ARGSL), EC 4.3.2.1
   N(omega)-(L-Arginino)succinate <-> L-argininium(1+) + Fumarate  (cytosol)
   Genes: 411460.6.peg.1378 or 411460.6.peg.1781

5. Asparagine Synthase (Glutamine-Hydrolysing) (ASNS1), EC 6.3.5.4
   L-aspartate(1-) + ATP + L-glutamine + H2O -> AMP + L-asparagine + L-glutamate(1-) + H+ + Diphosphate  (cytosol)
   Genes: 411460.6.peg.1008 or 411460.6.peg.1453 or 411460.6.peg.2248 or 411460.6.peg.404

6. Aspartate Transaminase (ASPTA), EC 2.6.1.1
   2-Oxoglutarate + L-aspartate(1-) <-> L-glutamate(1-) + Oxaloacetate  (cytosol)
   Genes: 411460.6.peg.2547 or 411460.6.peg.791 or 411460.6.peg.866

7. asparagine synthetase (ASNS2), EC 6.3.1.1, 6.3.5.4
   L-aspartate(1-) + ATP + Ammonium -> AMP + L-asparagine + H+ + Diphosphate  (cytosol)
   Genes: 411460.6.peg.289

8. L-aspartase (ASPT), EC 4.3.1.1
   L-aspartate(1-) -> Fumarate + Ammonium  (cytosol)
   Genes: 411460.6.peg.177